One subsystem of SRR9206459.asm1 (Gibbons-Lab/2021_microbiome_course_data), a genome-scale metabolic model of an organism or community that the file does not name: 3 reactions and 2 genes.
The model file names no subsystems; reactions are grouped by the subsystem or pathway that their identifiers have in BiGG, VMH, KEGG or MetaCyc, so a group may be only a fragment of its pathway.

1. Branched-chain-amino-acid transaminase
   (S)-3-Methyl-2-oxopentanoate + L-Glutamate ⇌ 2-Oxoglutarate + L-Isoleucine  (cytosol)
   Genes: k141_50_87

2. OIVD2E
   (S)-3-Methyl-2-oxopentanoate + CoA + 4 H+ + NAD+ → CO2 + 2-methylbutanoyl-CoA + NADH  (cytosol)

3. VOR2bE
   3-Methyl-2-oxobutanoate + CoA + Oxidized ferredoxin → CO2 + Reduced ferredoxin + H+ + Isobutyryl-CoA  (cytosol)
   Genes: k141_47_156

Genes: k141_50_87, k141_47_156

Subsystem: Stickland Reaction